Cysteine and methionine metabolism in an organism or community that the file does not name
Subsystem of model_saz_final (SophiaSantos/DesignOptimizationMicrobialCommunities), a genome-scale metabolic model of an organism or community that the file does not name. It holds 28 reactions and 18 genes.

- NAD+ + 3-Phospho-D-glycerate ⇌ 3-Phosphonooxypyruvate + NADH + H+ in the cytoplasmic. 3-Phospho-D-glycerate + NAD+ <=> 3-Phosphonooxypyruvate + NADH + H+ (EC 1.1.1.95), encoded by serA [SULAZ_1703].
- 3-Phosphonooxypyruvate + L-Glutamate ⇌ O-Phospho-L-serine + 2-Oxoglutarate in the cytoplasmic. 3-Phosphonooxypyruvate + L-Glutamate <=> O-Phospho-L-serine + 2-Oxoglutarate (EC 2.6.1.52), encoded by SULAZ_0352.
- 4-Methylthio-2-oxobutanoic acid + L-Glutamate ⇌ L-Methionine + 2-Oxoglutarate in the cytoplasmic. 4-Methylthio-2-oxobutanoic acid + L-Glutamate <=> L-Methionine + 2-Oxoglutarate (EC 2.6.1.57, 2.6.1.5), no gene assigned.
- (S)-2-Aminobutanoate + 2-Oxoglutarate ⇌ 2-Oxobutanoate + L-Glutamate in the cytoplasmic. (S)-2-Aminobutanoate + 2-Oxoglutarate <=> 2-Oxobutanoate + L-Glutamate (EC 2.6.1.42), encoded by ilvE [SULAZ_0763].
- 2-Oxobutanoate + L-Alanine ⇌ (S)-2-Aminobutanoate + Pyruvate in the cytoplasmic. L-Alanine + 2-Oxobutanoate <=> Pyruvate + (S)-2-Aminobutanoate (EC 2.6.1.44), encoded by SULAZ_0586.
- L-Methionine + ATP + H2O → Diphosphate + S-Adenosyl-L-methionine + Orthophosphate in the cytoplasmic. ATP + L-Methionine + H2O => Orthophosphate + Diphosphate + S-Adenosyl-L-methionine (EC 2.5.1.6), encoded by metK [SULAZ_0897].
- S-Adenosyl-L-methionine + H+ → CO2 + S-Adenosylmethioninamine in the cytoplasmic. S-Adenosyl-L-methionine + H+ => S-Adenosylmethioninamine + CO2 (EC 4.1.1.50), encoded by speD_1 [SULAZ_0377].
- Putrescine + S-Adenosylmethioninamine ⇌ Spermidine + 5'-Methylthioadenosine + H+ in the cytoplasmic. S-Adenosylmethioninamine + Putrescine <=> 5'-Methylthioadenosine + Spermidine (EC 2.5.1.16), encoded by speE [SULAZ_0709].
- H2O + 5'-Methylthioadenosine → Ammonia + 5'-S-Methyl-5'-thioinosine in the cytoplasmic. 5'-Methylthioadenosine + H2O => 5'-S-Methyl-5'-thioinosine + Ammonia (EC 3.5.99.8), no gene assigned.
- Orthophosphate + 5'-S-Methyl-5'-thioinosine → Hypoxanthine + S-Methyl-5-thio-D-ribose 1-phosphate in the cytoplasmic. 5'-S-Methyl-5'-thioinosine + Orthophosphate => Hypoxanthine + S-Methyl-5-thio-D-ribose 1-phosphate (EC 2.4.2.44), no gene assigned.
- S-Methyl-5-thio-D-ribose 1-phosphate → S-Methyl-5-thio-D-ribulose 1-phosphate in the cytoplasmic. S-Methyl-5-thio-D-ribose 1-phosphate => S-Methyl-5-thio-D-ribulose 1-phosphate (EC 5.3.1.23), encoded by mtnA [SULAZ_0611].
- S-Methyl-5-thio-D-ribulose 1-phosphate → 2,3-Diketo-5-methylthiopentyl-1-phosphate + H2O in the cytoplasmic. S-Methyl-5-thio-D-ribulose 1-phosphate => 2,3-Diketo-5-methylthiopentyl-1-phosphate + H2O (EC 4.2.1.109), encoded by mtnB [SULAZ_1233].
- 2,3-Diketo-5-methylthiopentyl-1-phosphate → 2-Hydroxy-3-keto-5-methylthiopentenyl-1-phosphate in the cytoplasmic. 2,3-Diketo-5-methylthiopentyl-1-phosphate => 2-Hydroxy-3-keto-5-methylthiopentenyl-1-phosphate (EC 5.3.2.5, 3.1.3.77), encoded by mtnC [SULAZ_1667].
- 2-Hydroxy-3-keto-5-methylthiopentenyl-1-phosphate + H2O → 1,2-Dihydroxy-5-(methylthio)pent-1-en-3-one + Orthophosphate in the cytoplasmic. 2-Hydroxy-3-keto-5-methylthiopentenyl-1-phosphate + H2O => 1,2-Dihydroxy-5-(methylthio)pent-1-en-3-one + Orthophosphate (EC 3.1.3.87, 3.1.3.77), encoded by SULAZ_0735.
- 1,2-Dihydroxy-5-(methylthio)pent-1-en-3-one + 2 H2O → 4-Methylthio-2-oxobutanoic acid + 4 H+ + Formate in the cytoplasmic. 2 H2O + 1,2-Dihydroxy-5-(methylthio)pent-1-en-3-one => Formate + 4 H+ + 4-Methylthio-2-oxobutanoic acid (EC 1.13.11.54), encoded by mtnD [SULAZ_1232].
- 2,3-Diketo-5-methylthiopentyl-1-phosphate + H2O → 1,2-Dihydroxy-5-(methylthio)pent-1-en-3-one + Orthophosphate in the cytoplasmic. 2,3-Diketo-5-methylthiopentyl-1-phosphate + H2O => 1,2-Dihydroxy-5-(methylthio)pent-1-en-3-one + Orthophosphate (EC 3.1.3.77), encoded by mtnC [SULAZ_1667].
- Orthophosphate + 5'-Methylthioadenosine → S-Methyl-5-thio-D-ribose 1-phosphate + Adenine in the cytoplasmic. 5'-Methylthioadenosine + Orthophosphate => Adenine + S-Methyl-5-thio-D-ribose 1-phosphate (EC 2.4.2.28), no gene assigned.
- Oxygen + S-Adenosyl-L-methionine → CO2 + S-Adenosyl-L-homocysteine + 2 H+ in the cytoplasmic. Oxygen + S-Adenosyl-L-methionine => CO2 + S-Adenosyl-L-homocysteine + 2 H+, no gene assigned.
- H2O + S-Adenosyl-L-homocysteine → Adenosine + L-Homocysteine in the cytoplasmic. S-Adenosyl-L-homocysteine + H2O => Adenosine + L-Homocysteine (EC 1.14.19.3), encoded by SULAZ_1552.
- L-Homocysteine + 5-Methyltetrahydrofolate → L-Methionine + Tetrahydrofolate in the cytoplasmic. 5-Methyltetrahydrofolate + L-Homocysteine => Tetrahydrofolate + L-Methionine (EC 2.1.1.13), encoded by metH [SULAZ_0668].
- O-Phospho-L-serine + Hydrogen sulfide → L-Cysteine + Orthophosphate in the cytoplasmic. O-Phospho-L-serine + Hydrogen sulfide => L-Cysteine + Orthophosphate (EC 2.5.1.65, 2.5.1.47), encoded by cysM [SULAZ_1060].
- L-Aspartate + ATP → ADP + 4-Phospho-L-aspartate in the cytoplasmic. ATP + L-Aspartate => ADP + 4-Phospho-L-aspartate (EC 2.7.2.4), encoded by SULAZ_1497.
- NADPH + H+ + 4-Phospho-L-aspartate ⇌ NADP+ + L-Aspartate 4-semialdehyde + Orthophosphate in the cytoplasmic. 4-Phospho-L-aspartate + NADPH + H+ <=> L-Aspartate 4-semialdehyde + Orthophosphate + NADP+ (EC 1.2.1.11), encoded by asd [SULAZ_1661].
- L-Aspartate 4-semialdehyde + 2 Reduced ferredoxin + 2 H+ + Hydrogen sulfide → L-Homocysteine + 2 Oxidized ferredoxin + H2O in the cytoplasmic. Hydrogen sulfide + L-Aspartate 4-semialdehyde + 2 Reduced ferredoxin + 2 H+ => L-Homocysteine + H2O + 2 Oxidized ferredoxin, no gene assigned.
- NADPH + L-Aspartate 4-semialdehyde + H+ → L-Homoserine + NADP+ in the cytoplasmic. L-Aspartate 4-semialdehyde + NADPH + H+ => L-Homoserine + NADP+ (EC 1.1.1.3), encoded by SULAZ_0413.
- L-Aspartate 4-semialdehyde + NADH + H+ → L-Homoserine + NAD+ in the cytoplasmic. L-Aspartate 4-semialdehyde + NADH + H+ => L-Homoserine + NAD+ (EC 1.1.1.3), encoded by SULAZ_0413.
- L-Serine + Acetyl-CoA → O-Acetyl-L-serine + CoA in the cytoplasmic. L-Serine + Acetyl-CoA => O-Acetyl-L-serine + CoA (EC 2.3.1.30), no gene assigned.
- O-Acetyl-L-serine + Hydrogen sulfide → L-Cysteine + Acetate in the cytoplasmic. O-Acetyl-L-serine + Hydrogen sulfide => L-Cysteine + Acetate (EC 2.5.1.65, 2.5.1.47), encoded by cysM [SULAZ_1060].

Genes: metK, asd, ilvE, cysM, SULAZ_1552, serA, SULAZ_0586, mtnD, mtnC, mtnB, SULAZ_0352, metH, SULAZ_0735, speD_1, SULAZ_1497, SULAZ_0413, mtnA, speE